selenate reduction in an organism or community that the file does not name
Subsystem of gapseq_com (YunliEricHsieh/IMIC), a genome-scale metabolic model of an organism or community that the file does not name. It holds 4 reactions and 4 genes.
The model file names no subsystems; reactions are grouped by the subsystem or pathway that their identifiers have in BiGG, VMH, KEGG or MetaCyc, so a group may be only a fragment of its pathway.

1. ATP:sulfate adenylyltransferase (MNXR188820_c8)
   ATP-c0 + Sulfate-c0 -> PPi-c0 + APS-c0  (c 8)
   Genes: HLX50_12595 or HLX50_12600

2. AMP,sulfite:glutathione-disulfide oxidoreductase (adenosine-5'-phosphosulfate-forming) (MNXR188165_c8)
   APS-c0 + 2 GSH-c0 -> H+-c0 + Sulfite-c0 + AMP-c0 + Oxidized glutathione-c0  (c 8)
   Genes: HLX50_21315

3. ATP:sulfate adenylyltransferase (MNXR188820_c8_r)
   PPi-c0 + APS-c0 -> ATP-c0 + Sulfate-c0  (c 8)
   Genes: HLX50_04925

4. ATP:selenate adenylyltransferase (MNXR188836_c8)
   Selenate-c0 + ATP-c0 -> H+-c0 + PPi-c0 + Adenylylselenate-c0  (c 8)

Genes: HLX50_12595, HLX50_12600, HLX50_21315, HLX50_04925